Diaphorobacter-nitroreducens (paromita98/RECONSTRUCTION-OF-GENOME-SCALE-METABOLIC-MODEL): poly(ribitol phosphate) wall teichoic acid biosynthesis II (S. aureus)
Organism: Diaphorobacter nitroreducens
4 reactions and 8 genes.

- H2O + ATP → Phosphate + H+ + ADP in the cytosol. ATP phosphohydrolase (protein-secreting) (EC 7.1.2.2, 3.6.3.14), encoded by NZ_CP016278_1_2934413_2932860 or NZ_CP016278_1_1032972_1034468 or NZ_CP016278_1_1460815_1460036 or NZ_CP016278_1_1598582_1596870 or NZ_CP016278_1_2354380_2355390 or NZ_CP016278_1_2511445_2509718 or NZ_CP016278_1_305360_304293.
- H2O + UDP-N-acetylglucosamine → UDP + N-Acetyl-D-mannosamine in the cytosol. UDP-N-acetyl-D-glucosamine 2-epimerase (EC 5.1.3.14), encoded by NZ_CP016278_1_246196_247254.
- UDP-N-acetylglucosamine ⇌ UDP-N-acetyl-D-mannosamine in the cytosol. UDP-N-acetyl-D-glucosamine 2-epimerase (EC 5.1.3.14), encoded by NZ_CP016278_1_246196_247254.
- H2O + UDP-N-acetyl-D-mannosamine → UDP + N-Acetyl-D-mannosamine in the cytosol. N-acetyl-D-mannosamine N-acetylmannosaminohydrolase (EC 5.1.3.14), encoded by NZ_CP016278_1_246196_247254.

Genes: NZ_CP016278_1_2934413_2932860, NZ_CP016278_1_1032972_1034468, NZ_CP016278_1_1460815_1460036, NZ_CP016278_1_1598582_1596870, NZ_CP016278_1_2354380_2355390, NZ_CP016278_1_2511445_2509718, NZ_CP016278_1_305360_304293, NZ_CP016278_1_246196_247254